model (lasillje/MSC-Thermo): Exchange and demand reactions
Organism: an organism or community that the file does not name
11 reactions.

Boundary reactions, extracellular space, leaves the system: Acetate; co2tot; H2O; Biomass: total; Orotate C5H3N2O4.
Boundary reactions, extracellular space, enters the system: glc-D; Ammonia; O2; Phosphate; Sulfate.
Boundary reactions, extracellular space, both ways: H+.